One subsystem of KBase model GCF_000236405.1, a genome-scale metabolic model of Blattabacterium sp. (Cryptocercus punctulatus) str. Cpu: 14 reactions and 7 genes.
The model file names no subsystems; reactions are grouped by the subsystem or pathway that their identifiers have in BiGG, VMH, KEGG or MetaCyc, so a group may be only a fragment of its pathway.

1. L-Tyrosine:2-oxoglutarate aminotransferase, EC 2.6.1.1, 2.6.1.5, 2.6.1.57
   2-Oxoglutarate + L-Tyrosine ⇌ L-Glutamate + p-hydroxyphenylpyruvate  (cytosol)
   Genes: (BLBCPU_RS01665 and BLBCPU_RS01600) or BLBCPU_RS01600 or BLBCPU_RS02015

2. Chorismate hydroxymutase, EC 5.4.4.2, 5.4.99.6
   Chorismate ⇌ Isochorismate  (cytosol)
   Genes: BLBCPU_RS00910

3. 2-succinyl-5-enolpyruvyl-6-hydroxy-3-cyclohexene-1-carboxylate synthase, EC 2.2.1.9
   2-Oxoglutarate + H+ + Isochorismate → CO2 + 2-Succinyl-5-enolpyruvyl-6-hydroxy-3-cyclohexene-1-carboxylate  (cytosol)
   Genes: BLBCPU_RS00280

4. 2-succinyl-6-hydroxy-2,4-cyclohexadiene-1-carboxylate synthase, EC 4.2.99.20
   2-Succinyl-5-enolpyruvyl-6-hydroxy-3-cyclohexene-1-carboxylate → Pyruvate + SHCHC  (cytosol)

5. (1R,6R)-6-hydroxy-2-succinylcyclohexa-2,4-diene-1-carboxylate hydrolyase (2-succinylbenzoate-forming), EC 4.2.1.113
   SHCHC → H2O + Succinylbenzoate  (cytosol)

6. O-Succinylbenzoate:CoA ligase (AMP-forming), EC 6.2.1.26
   ATP + CoA + Succinylbenzoate → PPi + AMP + H+ + Succinylbenzoyl-CoA  (cytosol)
   Genes: BLBCPU_RS01295

7. O-Succinylbenzoyl-CoA 1,4-dihydroxy-2-naphthoate-lyase, EC 4.1.3.36
   Succinylbenzoyl-CoA → CoA + 1-4-Dihydroxy-2-naphthoate  (cytosol)
   Genes: BLBCPU_RS01275

8. 4-(2-carboxyphenyl)-4-oxobutanoyl-CoA dehydratase (cyclizing), EC 4.1.3.36
   H+ + Succinylbenzoyl-CoA → H2O + 1,4-Dihydroxy-2-naphthoyl-CoA  (cytosol)
   Genes: BLBCPU_RS01275

9. rxn03397_c0, EC 2.1.1.201
   S-Adenosyl-L-methionine + 2-Octaprenyl-6-methoxy-1,4-benzoquinone → S-Adenosyl-homocysteine + H+ + 2-Octaprenyl-3-methyl-6-methoxy-1,4-benzoquinone  (cytosol)

10. 2-Octaprenyl-3-methyl-6-methoxy-1,4-benzoquinone ,NADPH2:oxygen oxidoreductase, EC 1.14.13.-
   NADPH + O2 + H+ + 2-Octaprenyl-3-methyl-6-methoxy-1,4-benzoquinone → H2O + NADP + 2-Octaprenyl-3-methyl-5-hydroxy-6-methoxy-1,4-benzoquinone  (cytosol)

11. 3-demethylubiquinone-9 3-o-methyltransferase, EC 2.1.1.64
   S-Adenosyl-L-methionine + 2-Octaprenyl-3-methyl-5-hydroxy-6-methoxy-1,4-benzoquinone → S-Adenosyl-homocysteine + H+ + Ubiquinone-8  (cytosol)

12. all-trans-octaprenyl-diphosphate:4-hydroxybenzoate 3-octaprenyltransferase, EC 2.5.1.-, 2.5.1.39
   4-Hydroxybenzoate + Farnesylfarnesylgeraniol → PPi + H+ + 3-Octaprenyl-4-hydroxybenzoate  (cytosol)

13. 3-octaprenyl-4-hydroxybenzoate carboxy-lyase, EC 4.1.1.-
   H+ + 3-Octaprenyl-4-hydroxybenzoate → CO2 + 2-Octaprenylphenol  (cytosol)

14. S-adenosyl-L-methionine:3-(all-trans-octaprenyl)benzene-1,2-diol 2-O-methyltransferase, EC 2.1.1.222
   S-Adenosyl-L-methionine + 2-Octaprenyl-6-hydroxyphenol → S-Adenosyl-homocysteine + H+ + 2-Octaprenyl-6-methoxyphenol  (cytosol)

Subsystem: Ubiquinone and other terpenoid-quinone biosynthesis